A KEGG organism pathway
Organism: Palleronia sp. THAF1 (Prokaryotes > Bacteria > Alphaproteobacteria > Palleronia) (part 5 of 8)
Projected from a reference pathway through KEGG orthologs, so not all of it need apply to this organism.

Reaction sequence 69 (genes listed for only part of it)
Step 8: (S)-3-Hydroxy-3-methylglutaryl-CoA <=> Acetoacetate. Reaction R01360. No gene is listed for this step.

Reaction sequence 70 (genes listed for only part of it)
Step 1: D-Glucuronate <=> D-Fructuronate. Reaction R01482. No gene is listed for this step.
Step 2: D-Fructuronate <=> D-Mannonate. D-Mannonate + NAD+ <=> D-Fructuronate + NADH + H+ (R02454, EC 1.1.1.57). Catalysed by fructuronate reductase: mtlK1 (FIU81_09155).
Step 3: D-Mannonate <=> 2-Dehydro-3-deoxy-D-gluconate. D-Mannonate <=> 2-Dehydro-3-deoxy-D-gluconate + H2O (R05606, EC 4.2.1.8). Catalysed by mannonate dehydratase: uxuA (FIU81_09150).
Step 4: 2-Dehydro-3-deoxy-D-gluconate <=> 2-Dehydro-3-deoxy-6-phospho-D-gluconate. ATP + 2-Dehydro-3-deoxy-D-gluconate <=> ADP + 2-Dehydro-3-deoxy-6-phospho-D-gluconate (R01541, EC 2.7.1.45). Catalysed by 2-dehydro-3-deoxygluconokinase: kdgK1 (FIU81_05670).
Step 5: 2-Dehydro-3-deoxy-6-phospho-D-gluconate <=> Pyruvate + D-Glyceraldehyde 3-phosphate. Reaction R05605 (eda), as in step 4 of reaction sequence 29.

Reaction sequence 71 (genes listed for only part of it)
Step 1: D-Glucose 1-phosphate <=> CDP-glucose. CTP + D-Glucose 1-phosphate <=> Diphosphate + CDP-glucose (R00956, EC 2.7.7.33). Catalysed by glucose-1-phosphate cytidylyltransferase: rfbF (FIU81_16690).
Step 2: CDP-glucose <=> CDP-4-dehydro-6-deoxy-D-glucose. CDP-glucose <=> CDP-4-dehydro-6-deoxy-D-glucose + H2O (R02426, EC 4.2.1.45). Catalysed by CDP-glucose 4,6-dehydratase: rfbG (FIU81_16695).
Step 3: CDP-4-dehydro-6-deoxy-D-glucose <=> CDP-4-dehydro-3,6-dideoxy-D-glucose. CDP-4-dehydro-3,6-dideoxy-D-glucose + NAD+ + H2O <=> CDP-4-dehydro-6-deoxy-D-glucose + NADH + H+ (R03391, EC 1.17.1.1). Catalysed by CDP-4-dehydro-6-deoxyglucose reductase, E1: wbpE (FIU81_16700). Alternatively: CDP-4-dehydro-3,6-dideoxy-D-glucose + NADP+ + H2O <=> CDP-4-dehydro-6-deoxy-D-glucose + NADPH + H+ (R03392, EC 1.17.1.1). Catalysed by CDP-4-dehydro-6-deoxyglucose reductase, E1: wbpE.
Step 4: CDP-4-dehydro-3,6-dideoxy-D-glucose <=> CDP-abequose. Reaction R08711. No gene is listed for this step.

Reaction sequence 72
Step 1: Chorismate <=> Prephenate (R01715, EC 5.4.99.5). Catalysed by chorismate mutase: tyrA (FIU81_03885); chorismate mutase / prephenate dehydratase: pheA (FIU81_02715).
Step 2: Prephenate <=> Phenylpyruvate. Prephenate <=> Phenylpyruvate + H2O + CO2 (R01373, EC 4.2.1.51). Catalysed by chorismate mutase / prephenate dehydratase: pheA.
Step 3: Phenylpyruvate <=> L-Phenylalanine. L-Phenylalanine + 2-Oxoglutarate <=> Phenylpyruvate + L-Glutamate (R00694, EC 2.6.1.1, 2.6.1.9). Catalysed by aspartate aminotransferase: FIU81_15925; aspartate aminotransferase: tyrB (FIU81_15345); histidinol-phosphate aminotransferase: hisC1, hisC2.

Reaction sequence 73 (genes listed for only part of it)
Step 1: D-Ribulose 5-phosphate <=> D-Arabinose 5-phosphate. D-Arabinose 5-phosphate <=> D-Ribulose 5-phosphate (R01530, EC 5.3.1.13). Catalysed by arabinose-5-phosphate isomerase: kdsD (FIU81_09615).
Step 2: D-Arabinose 5-phosphate <=> 3-Deoxy-D-manno-octulosonate 8-phosphate. 3-Deoxy-D-manno-octulosonate 8-phosphate + Orthophosphate <=> Phosphoenolpyruvate + D-Arabinose 5-phosphate + H2O (R03254, EC 2.5.1.55). Catalysed by 2-dehydro-3-deoxyphosphooctonate aldolase (KDO 8-P synthase): kdsA (FIU81_09605).
Step 3: 3-Deoxy-D-manno-octulosonate 8-phosphate <=> 3-Deoxy-D-manno-octulosonate. Reaction R03350. No gene is listed for this step.
Step 4: 3-Deoxy-D-manno-octulosonate <=> CMP-3-deoxy-D-manno-octulosonate. CTP + 3-Deoxy-D-manno-octulosonate <=> Diphosphate + CMP-3-deoxy-D-manno-octulosonate (R03351, EC 2.7.7.38). Catalysed by 3-deoxy-manno-octulosonate cytidylyltransferase (CMP-KDO synthetase): kpsU (FIU81_09610).

Reaction sequence 74 (genes listed for only part of it)
Step 1: Tetrahydrofolate <=> 5,10-Methylenetetrahydrofolate. Reaction R00945 (glyA1), as in step 1 of reaction sequence 62.
Step 2: 5,10-Methylenetetrahydrofolate <=> 5,10-Methenyltetrahydrofolate. 5,10-Methylenetetrahydrofolate + NADP+ <=> 5,10-Methenyltetrahydrofolate + NADPH (R01220, EC 1.5.1.5). Catalysed by methylenetetrahydrofolate dehydrogenase (NADP+) / methenyltetrahydrofolate cyclohydrolase: folD (FIU81_05030).
Step 3: 5,10-Methenyltetrahydrofolate <=> 10-Formyltetrahydrofolate. 5,10-Methenyltetrahydrofolate + H2O <=> 10-Formyltetrahydrofolate + H+ (R01655, EC 3.5.4.9). Catalysed by methylenetetrahydrofolate dehydrogenase (NADP+) / methenyltetrahydrofolate cyclohydrolase: folD.
Step 4: 10-Formyltetrahydrofolate <=> Tetrahydrofolate. Reaction R00943. No gene is listed for this step.

Reaction sequence 75 (genes listed for only part of it)
Step 1: L-Valine <=> 3-Methyl-2-oxobutanoic acid. Reaction R01214 (ilvE1, ilvE2, ilvE3), as in step 5 of reaction sequence 6.
Step 2: 3-Methyl-2-oxobutanoic acid <=> 2-Dehydropantoate. 5,10-Methylenetetrahydrofolate + 3-Methyl-2-oxobutanoic acid + H2O <=> Tetrahydrofolate + 2-Dehydropantoate (R01226, EC 2.1.2.11). Catalysed by 3-methyl-2-oxobutanoate hydroxymethyltransferase: panB (FIU81_13030).
Step 3: 2-Dehydropantoate <=> (R)-Pantoate. Reaction R02472. No gene is listed for this step.
Step 4: New starting compound: L-Aspartate <=> beta-Alanine. Reaction R00489. No gene is listed for this step.
Step 5: (R)-Pantoate + beta-Alanine <=> Pantothenate. ATP + (R)-Pantoate + beta-Alanine <=> AMP + Diphosphate + Pantothenate (R02473, EC 6.3.2.1). Catalysed by pantoate--beta-alanine ligase: panC (FIU81_13035).

Reaction sequence 76 (genes listed for only part of it)
Step 1: Pyruvate <=> (R)-2-Methylmalate. Reaction R07399. No gene is listed for this step.
Step 2: (R)-2-Methylmalate <=> 2-Methylmaleate. (R)-2-Methylmalate <=> 2-Methylmaleate + H2O (R03896, EC 4.2.1.35). Catalysed by 3-isopropylmalate/(R)-2-methylmalate dehydratase large subunit: leuC; 3-isopropylmalate/(R)-2-methylmalate dehydratase small subunit: leuD.
Step 3: 2-Methylmaleate <=> D-erythro-3-Methylmalate. 2-Methylmaleate + H2O <=> D-erythro-3-Methylmalate (R03898, EC 4.2.1.35). Catalysed by 3-isopropylmalate/(R)-2-methylmalate dehydratase large subunit: leuC; 3-isopropylmalate/(R)-2-methylmalate dehydratase small subunit: leuD.
Step 4: D-erythro-3-Methylmalate <=> 2-Oxobutanoate. 2-Oxobutanoate + CO2 + NADH + H+ <=> D-erythro-3-Methylmalate + NAD+ (R00994, EC 1.1.1.85). Catalysed by 3-isopropylmalate dehydrogenase: leuB.

Reaction sequence 77 (genes listed for only part of it)
Step 1: 1,6-Anhydro-N-acetyl-beta-muramate <=> N-Acetylmuramic acid 6-phosphate. ATP + 1,6-Anhydro-N-acetyl-beta-muramate + H2O <=> ADP + N-Acetylmuramic acid 6-phosphate (R12755, EC 2.7.1.170). Catalysed by anhydro-N-acetylmuramic acid kinase: anmK (FIU81_06085).
Step 2: N-Acetylmuramic acid 6-phosphate <=> N-Acetylmuramate. Reaction R11785. No gene is listed for this step.
Step 3: N-Acetylmuramate <=> N-Acetylmuramic acid alpha-1-phosphate. N-Acetylmuramate + ATP <=> N-Acetylmuramic acid alpha-1-phosphate + ADP (R11024, EC 2.7.1.221). Catalysed by N-acetylmuramate 1-kinase: FIU81_15765.
Step 4: N-Acetylmuramic acid alpha-1-phosphate <=> UDP-N-acetylmuramate. N-Acetylmuramic acid alpha-1-phosphate + UTP <=> UDP-N-acetylmuramate + Diphosphate (R11025, EC 2.7.7.99). Catalysed by N-acetyl-alpha-D-muramate 1-phosphate uridylyltransferase: FIU81_15770.

Reaction sequence 78 (genes listed for only part of it)
Step 1: L-Methionine <=> S-Adenosyl-L-methionine. Orthophosphate + Diphosphate + S-Adenosyl-L-methionine <=> ATP + L-Methionine + H2O (R00177, EC 2.5.1.6). Catalysed by S-adenosylmethionine synthetase: metK (FIU81_12345).
Step 2: S-Adenosyl-L-methionine <=> S-Adenosyl-L-homocysteine. Reaction R04858. No gene is listed for this step.
Step 3: S-Adenosyl-L-homocysteine <=> L-Homocysteine. S-Adenosyl-L-homocysteine + H2O <=> Adenosine + L-Homocysteine (R00192, EC 3.13.2.1). Catalysed by adenosylhomocysteinase: ahcY (FIU81_15725).
Step 4: L-Serine + L-Homocysteine <=> L-Cystathionine. Reaction R01290. No gene is listed for this step.

Reaction sequence 79 (genes listed for only part of it)
Step 1: L-Arginine <=> Agmatine. Reaction R00566. No gene is listed for this step.
Step 2: Agmatine <=> Putrescine. Reaction R01157. No gene is listed for this step.
Step 3: New starting compound: S-Adenosyl-L-methionine <=> S-Adenosylmethioninamine. S-Adenosyl-L-methionine + H+ <=> S-Adenosylmethioninamine + CO2 (R00178, EC 4.1.1.50). Catalysed by S-adenosylmethionine decarboxylase: speH (FIU81_07910).
Step 4: S-Adenosylmethioninamine + Putrescine <=> Spermidine. S-Adenosylmethioninamine + Putrescine <=> 5'-Methylthioadenosine + Spermidine (R01920, EC 2.5.1.16). Catalysed by spermidine synthase: speE2 (FIU81_07920).

Reaction sequence 80 (genes listed for only part of it)
Step 1: D-Galactose <=> alpha-D-Galactose (R10619, EC 5.1.3.3). Catalysed by aldose 1-epimerase: mro (FIU81_03400), FIU81_09085.
Step 2: alpha-D-Galactose <=> alpha-D-Galactose 1-phosphate. Reaction R01092. No gene is listed for this step.
Step 3: alpha-D-Galactose 1-phosphate + UDP-glucose <=> UDP-alpha-D-galactose + D-Glucose 1-phosphate. Reaction R00955. No gene is listed for this step.
Step 4: UDP-alpha-D-galactose <=> UDP-glucose. UDP-glucose <=> UDP-alpha-D-galactose (R00291, EC 5.1.3.2). Catalysed by UDP-glucose 4-epimerase: lnpD (FIU81_11065), tal2 (FIU81_16710).

Reaction sequence 81
Step 1: Starch <=> D-Glucose 1-phosphate. Starch + Orthophosphate <=> Amylose + D-Glucose 1-phosphate (R02111, EC 2.4.1.1). Catalysed by glycogen phosphorylase: malP (FIU81_10975); 4-alpha-glucanotransferase: malQ (FIU81_10950).
Step 2: D-Glucose 1-phosphate <=> D-Glucose 6-phosphate (R08639, EC 5.4.2.2). Catalysed by phosphoglucomutase: pgm.

Reaction sequence 82 (genes listed for only part of it)
Step 1: Ectoine <=> N(alpha)-Acetyl-L-2,4-diaminobutyrate. Ectoine + H2O <=> N(alpha)-Acetyl-L-2,4-diaminobutyrate (R09800, EC 3.5.4.44). Catalysed by ectoine hydrolase: FIU81_12470.
Step 2: N(alpha)-Acetyl-L-2,4-diaminobutyrate <=> L-2,4-Diaminobutanoate. Reaction R09801. No gene is listed for this step.
Step 3: L-2,4-Diaminobutanoate <=> L-Aspartate 4-semialdehyde. L-Glutamate + L-Aspartate 4-semialdehyde <=> 2-Oxoglutarate + L-2,4-Diaminobutanoate (R06977, EC 2.6.1.76). Catalysed by L-2,4-diaminobutyrate transaminase: tpa (FIU81_12465).
Step 4: L-Aspartate 4-semialdehyde <=> L-Aspartate. Reaction R09805. No gene is listed for this step.

Reaction sequence 83 (genes listed for only part of it)
Step 1: UDP-N-acetyl-alpha-D-glucosamine <=> UDP-N-acetyl-2-amino-2-deoxy-D-glucuronate. UDP-N-acetyl-alpha-D-glucosamine + 2 NAD+ + H2O <=> UDP-N-acetyl-2-amino-2-deoxy-D-glucuronate + 2 NADH + 2 H+ (R00421, EC 1.1.1.136). Catalysed by UDP-N-acetyl-D-glucosamine/UDP-N-acetyl-D-galactosamine dehydrogenase: wbpA (FIU81_16840).
Step 2: UDP-N-acetyl-2-amino-2-deoxy-D-glucuronate <=> UDP-N-acetyl-D-galactosaminuronic acid. Reaction R08706. No gene is listed for this step.
Step 3: From the substrate of step 1: UDP-N-acetyl-alpha-D-glucosamine <=> UDP-N-acetyl-D-galactosamine. Reaction R00418. No gene is listed for this step.
Step 4: UDP-N-acetyl-D-galactosamine <=> UDP-N-acetyl-D-galactosaminuronic acid. UDP-N-acetyl-D-galactosamine + 2 NAD+ + H2O <=> UDP-N-acetyl-D-galactosaminuronic acid + 2 NADH + 2 H+ (R06894, EC 1.1.1.-). Catalysed by UDP-N-acetyl-D-glucosamine/UDP-N-acetyl-D-galactosamine dehydrogenase: wbpA.

Further reactions
* (25R)-3alpha,7alpha,12alpha-Trihydroxy-5beta-cholestan-26-oyl-CoA <=> (25S)-3alpha,7alpha,12alpha-Trihydroxy-5beta-cholestan-26-oyl-CoA (R08734, EC 5.1.99.4). Catalysed by alpha-methylacyl-CoA racemase: bbsE (FIU81_05000).
* (25R)-3alpha,7alpha-Dihydroxy-5beta-cholestanoyl-CoA <=> (25S)-3alpha,7alpha-Dihydroxy-5beta-cholestanoyl-CoA (R08739, EC 5.1.99.4). Catalysed by alpha-methylacyl-CoA racemase: bbsE.
* 3-Oxo-OPC8-CoA <=> OPC6-CoA. OPC6-CoA + Acetyl-CoA <=> CoA + 3-Oxo-OPC8-CoA (R07891, EC 2.3.1.16). Catalysed by acetyl-CoA acyltransferase: fadA2, fadA3.
* 3-Oxo-OPC6-CoA <=> OPC4-CoA. OPC4-CoA + Acetyl-CoA <=> CoA + 3-Oxo-OPC6-CoA (R07895, EC 2.3.1.16). Catalysed by acetyl-CoA acyltransferase: fadA2, fadA3.
* 3-Oxo-OPC4-CoA <=> (+)-7-Isojasmonic acid CoA. (+)-7-Isojasmonic acid CoA + Acetyl-CoA <=> CoA + 3-Oxo-OPC4-CoA (R07899, EC 2.3.1.16). Catalysed by acetyl-CoA acyltransferase: fadA2, fadA3.
* Pyruvate <=> Oxaloacetate. ATP + Pyruvate + HCO3- <=> ADP + Orthophosphate + Oxaloacetate (R00344, EC 6.4.1.1). Catalysed by pyruvate carboxylase: cfiB (FIU81_11490).
* 2-Oxoglutarate <=> L-Glutamate. L-Glutamate + NADP+ + H2O <=> 2-Oxoglutarate + Ammonia + NADPH + H+ (R00248, EC 1.4.1.13). Catalysed by glutamate synthase (NADPH) large chain: gltB (FIU81_15410); glutamate synthase (NADPH) small chain: gltD (FIU81_15415).
* 5'-Methylthioadenosine <=> S-Methyl-5-thio-D-ribose 1-phosphate. 5'-Methylthioadenosine + Orthophosphate <=> Adenine + S-Methyl-5-thio-D-ribose 1-phosphate (R01402, EC 2.4.2.28). Catalysed by 5'-methylthioadenosine phosphorylase: mtnP (FIU81_11960); purine-nucleoside/S-methyl-5'-thioadenosine phosphorylase / adenosine deaminase: yfiH.
* S-Methyl-5-thio-D-ribose 1-phosphate <=> S-Methyl-5-thio-D-ribulose 1-phosphate (R04420, EC 5.3.1.23). Catalysed by methylthioribose-1-phosphate isomerase: mtnA (FIU81_01040).
* (5S,6S)-6-Amino-5-hydroxycyclohexa-1,3-diene-1-carboxylate <=> (1R,6S)-6-Amino-5-oxocyclohex-2-ene-1-carboxylate (R09707, EC 5.3.3.17). Catalysed by trans-2,3-dihydro-3-hydroxyanthranilate isomerase: phzF (FIU81_07025).
* 5-Oxopentanoate <=> Glutarate. 5-Oxopentanoate + NAD+ + H2O <=> Glutarate + NADH + H+ (R02401, EC 1.2.1.20). Catalysed by succinate-semialdehyde dehydrogenase / glutarate-semialdehyde dehydrogenase: gabD (FIU81_02330).
* Glutaryl-CoA <=> Crotonoyl-CoA. Glutaryl-CoA + Electron-transferring flavoprotein <=> Crotonoyl-CoA + Reduced electron-transferring flavoprotein + CO2 (R02488, EC 1.3.8.6). Catalysed by glutaryl-CoA dehydrogenase: acdA1 (FIU81_04900).
* N6-(L-1,3-Dicarboxypropyl)-L-lysine <=> L-Lysine. N6-(L-1,3-Dicarboxypropyl)-L-lysine + NAD+ + H2O <=> L-Lysine + 2-Oxoglutarate + NADH + H+ (R00715, EC 1.5.1.7). Catalysed by saccharopine dehydrogenase (NAD+, L-lysine forming): FIU81_14385.
* 2-Phosphoglycolate <=> Glycolate. 2-Phosphoglycolate + H2O <=> Glycolate + Orthophosphate (R01334, EC 3.1.3.18). Catalysed by phosphoglycolate phosphatase: gph (FIU81_06535), cbbZC (FIU81_07950).
* Glycolate + Oxygen <=> Glyoxylate + Hydrogen peroxide (R00475, EC 1.1.3.15). Catalysed by glycolate dehydrogenase FAD-linked subunit: FIU81_02295; glycolate dehydrogenase FAD-binding subunit: FIU81_02300; glycolate dehydrogenase iron-sulfur subunit: lutA (FIU81_02305).
* Glyoxylate + L-Glutamate <=> 2-Oxoglutarate + Glycine. Glycine + 2-Oxoglutarate <=> Glyoxylate + L-Glutamate (R00372, EC 2.6.1.44). Catalysed by alanine-glyoxylate transaminase / serine-glyoxylate transaminase / serine-pyruvate transaminase: FIU81_10195.
* Glyoxylate <=> Glycine. L-Alanine + Glyoxylate <=> Pyruvate + Glycine (R00369, EC 2.6.1.44). Catalysed by alanine-glyoxylate transaminase / serine-glyoxylate transaminase / serine-pyruvate transaminase: FIU81_10195.
* Hydroxypyruvate <=> D-Glycerate. D-Glycerate + NADP+ <=> Hydroxypyruvate + NADPH + H+ (R01392, EC 1.1.1.79, 1.1.1.81). Catalysed by glyoxylate/hydroxypyruvate reductase: ghrA.
* D-Ribulose 1-phosphate <=> Glycerone phosphate. D-Ribulose 1-phosphate <=> Glycerone phosphate + Glycolaldehyde (R12696, EC 4.1.2.17). Catalysed by L-fuculose-phosphate aldolase: fucA1 (FIU81_05055).
* 4-Amino-5-hydroxymethyl-2-methylpyrimidine diphosphate + 2-(2-Carboxy-4-methylthiazol-5-yl)ethyl phosphate <=> Thiamin monophosphate. 4-Amino-5-hydroxymethyl-2-methylpyrimidine diphosphate + 2-(2-Carboxy-4-methylthiazol-5-yl)ethyl phosphate <=> Thiamin monophosphate + Diphosphate + CO2 (R10712, EC 2.5.1.3). Catalysed by thiamine-phosphate pyrophosphorylase: FIU81_07350, thiE.
* Demethylmenaquinol <=> Menaquinol. Demethylmenaquinol + S-Adenosyl-L-methionine <=> Menaquinol + S-Adenosyl-L-homocysteine (R09736, EC 2.1.1.163). Catalysed by demethylmenaquinone methyltransferase / 2-methoxy-6-polyprenyl-1,4-benzoquinol methylase: ubiE.
* D-Xylulose <=> D-Xylulose 5-phosphate. ATP + D-Xylulose <=> ADP + D-Xylulose 5-phosphate (R01639, EC 2.7.1.17). Catalysed by xylulokinase: xylB1 (FIU81_03295), xylB2 (FIU81_08135).
* trans-Cinnamate <=> cis-3-(3-Carboxyethenyl)-3,5-cyclohexadiene-1,2-diol. trans-Cinnamate + Oxygen + NADH + H+ <=> cis-3-(3-Carboxyethenyl)-3,5-cyclohexadiene-1,2-diol + NAD+ (R06783, EC 1.14.12.19). Catalysed by 3-phenylpropionate/trans-cinnamate dioxygenase ferredoxin reductase component: thcD (FIU81_00045).
* 2-(1,2-Epoxy-1,2-dihydrophenyl)acetyl-CoA <=> 2-Oxepin-2(3H)-ylideneacetyl-CoA (R09837, EC 5.3.3.18). Catalysed by 2-(1,2-epoxy-1,2-dihydrophenyl)acetyl-CoA isomerase: paaG1 (FIU81_04910), paaG2 (FIU81_06030).
* 3-Oxo-5,6-dehydrosuberyl-CoA <=> 5-Carboxy-2-pentenoyl-CoA. 3-Oxo-5,6-dehydrosuberyl-CoA + CoA <=> 5-Carboxy-2-pentenoyl-CoA + Acetyl-CoA (R09839, EC 2.3.1.223). Catalysed by 2-(1,2-epoxy-1,2-dihydrophenyl)acetyl-CoA isomerase: paaG1, paaG2.
* 5-Carboxy-2-pentenoyl-CoA <=> (3S)-3-Hydroxyadipyl-CoA. 5-Carboxy-2-pentenoyl-CoA + H2O <=> (3S)-3-Hydroxyadipyl-CoA (R06942, EC 4.2.1.17). Catalysed by 3-hydroxyacyl-CoA dehydrogenase / enoyl-CoA hydratase / 3-hydroxybutyryl-CoA epimerase: fadJ1.
* (3S)-3-Hydroxyadipyl-CoA <=> 3-Oxoadipyl-CoA. (3S)-3-Hydroxyadipyl-CoA + NAD+ <=> 3-Oxoadipyl-CoA + NADH + H+ (R06941, EC 1.1.1.157, 1.1.1.35). Catalysed by 3-hydroxybutyryl-CoA dehydrogenase: fadB2 (FIU81_08855), mmgB (FIU81_12960); 3-hydroxyacyl-CoA dehydrogenase / enoyl-CoA hydratase / 3-hydroxybutyryl-CoA epimerase: fadJ1.
* 3-Oxoadipyl-CoA <=> Succinyl-CoA. Succinyl-CoA + Acetyl-CoA <=> CoA + 3-Oxoadipyl-CoA (R00829, EC 2.3.1.16). Catalysed by acetyl-CoA acyltransferase: fadA2, fadA3.
* Coproporphyrin III <=> Fe-coproporphyrin III. Fe-coproporphyrin III + 2 H+ <=> Coproporphyrin III + Fe2+ (R11329, EC 4.99.1.9). Catalysed by protoporphyrin/coproporphyrin ferrochelatase: hemH.
* L-Formylkynurenine <=> L-Kynurenine. L-Formylkynurenine + H2O <=> Formate + L-Kynurenine (R01959, EC 3.5.1.9). Catalysed by arylformamidase: FIU81_02340.
* 3-Hydroxy-L-kynurenine <=> 3-Hydroxyanthranilate. 3-Hydroxy-L-kynurenine + H2O <=> 3-Hydroxyanthranilate + L-Alanine (R02668, EC 3.7.1.3). Catalysed by kynureninase: kynU (FIU81_11195).
* Nicotinate D-ribonucleotide <=> Deamino-NAD+. ATP + Nicotinate D-ribonucleotide <=> Diphosphate + Deamino-NAD+ (R03005, EC 2.7.7.18). Catalysed by nicotinate-nucleotide adenylyltransferase: nadD (FIU81_02450).
* Deamino-NAD+ <=> NAD+. ATP + Deamino-NAD+ + Ammonia <=> AMP + Diphosphate + NAD+ (R00189, EC 6.3.1.5). Catalysed by NAD+ synthase: nadE (FIU81_04660).
* Glycine <=> Iminoglycine. Glycine + Oxygen <=> Iminoglycine + Hydrogen peroxide (R07463, EC 1.4.3.19). Catalysed by glycine oxidase: FIU81_13225.
* (Z)-But-2-ene-1,2,3-tricarboxylate <=> (2S,3R)-3-Hydroxybutane-1,2,3-tricarboxylate. (2S,3R)-3-Hydroxybutane-1,2,3-tricarboxylate <=> (Z)-But-2-ene-1,2,3-tricarboxylate + H2O (R04425, EC 4.2.1.99). Catalysed by aconitate hydratase A / 2-methylisocitrate dehydratase: acnA.
* L-Galactose <=> L-Galactono-1,4-lactone. L-Galactose + NAD+ <=> L-Galactono-1,4-lactone + NADH + H+ (R07675, EC 1.1.1.122). Catalysed by D-threo-aldose 1-dehydrogenase: pld1 (FIU81_02325).
* Oxaloacetate <=> L-Aspartate. L-Aspartate + 2-Oxoglutarate <=> Oxaloacetate + L-Glutamate (R00355, EC 2.6.1.1). Catalysed by aspartate aminotransferase: FIU81_15925; aspartate aminotransferase: tyrB.
* Glycine <=> 5-Aminolevulinate. Succinyl-CoA + Glycine <=> 5-Aminolevulinate + CoA + CO2 (R00830, EC 2.3.1.37). Catalysed by 5-aminolevulinate synthase: hemA1 (FIU81_09745), hemA2 (FIU81_10255), hemA3 (FIU81_16425).
* Sirohydrochlorin <=> Siroheme. Siroheme + 2 H+ <=> Fe2+ + Sirohydrochlorin (R02864, EC 4.99.1.4). Catalysed by uroporphyrin-III C-methyltransferase / precorrin-2 dehydrogenase / sirohydrochlorin ferrochelatase: cysG.
* N-Acetyl-L-citrulline <=> L-Citrulline. N-Acetyl-L-citrulline + H2O <=> Acetate + L-Citrulline (R09107, EC 3.5.1.16). Catalysed by acetylornithine deacetylase: argE.
* Anthraniloyl-CoA <=> 2-Methylquinolin-4-ol. Anthraniloyl-CoA + 2 Malonyl-CoA <=> 2-Methylquinolin-4-ol + 3 CO2 + 3 CoA (R12049, EC 2.3.1.-). Catalysed by acyl carrier protein: acpP1 (FIU81_06155), acpP2 (FIU81_07740).
* Indoleglycerol phosphate <=> Indole. Indoleglycerol phosphate <=> Indole + D-Glyceraldehyde 3-phosphate (R02340, EC 4.2.1.20). Catalysed by tryptophan synthase alpha chain: trpA; tryptophan synthase beta chain: trpB.
* Acetate <=> Acetyl-CoA. ATP + Acetate + CoA <=> AMP + Diphosphate + Acetyl-CoA (R00235, EC 6.2.1.1). Catalysed by acetyl-CoA synthetase: acsA1 (FIU81_05280), acsA2 (FIU81_06565).
* 5,10-Methylenetetrahydrofolate <=> 5-Methyltetrahydrofolate. 5-Methyltetrahydrofolate + NAD+ <=> 5,10-Methylenetetrahydrofolate + NADH + H+ (R07168, EC 1.5.1.54). Catalysed by methylenetetrahydrofolate reductase (NADH): FIU81_09245, metF (FIU81_10160).
* Thiamin monophosphate <=> Thiamine. Thiamin monophosphate + H2O <=> Thiamine + Orthophosphate (R02135, EC 3.1.3.1). Catalysed by alkaline phosphatase: phoA.
* Thiamine <=> Thiamin diphosphate. ATP + Thiamine <=> AMP + Thiamin diphosphate (R00619, EC 2.7.6.2). Catalysed by thiamine pyrophosphokinase: FIU81_02025.
* 2-trans,6-trans-Farnesal <=> Farnesoic acid. 2-trans,6-trans-Farnesal + NAD+ + H2O <=> Farnesoic acid + NADH + H+ (R08146, EC 1.2.1.3). Catalysed by aldehyde dehydrogenase (NAD+): aldA (FIU81_05120).
* (S)-Malate <=> Glyoxylate. (S)-Malate + CoA <=> Acetyl-CoA + H2O + Glyoxylate (R00472, EC 2.3.3.9). Catalysed by malate synthase: glcB (FIU81_11215).
* 5-Hydroxyisourate <=> 5-Hydroxy-2-oxo-4-ureido-2,5-dihydro-1H-imidazole-5-carboxylate. 5-Hydroxyisourate + H2O <=> 5-Hydroxy-2-oxo-4-ureido-2,5-dihydro-1H-imidazole-5-carboxylate (R06601, EC 3.5.2.17). Catalysed by 5-hydroxyisourate hydrolase: pucM (FIU81_03240).
* (S)-Allantoin <=> Allantoate. (S)-Allantoin + H2O <=> Allantoate (R02425, EC 3.5.2.5). Catalysed by allantoinase: pucL (FIU81_05610).
* L-Threonine <=> 2-Oxobutanoate. L-Threonine <=> 2-Oxobutanoate + Ammonia (R00996, EC 4.3.1.19). Catalysed by threonine dehydratase: tdcB, ilvA.
* Ammonia <=> L-Glutamine. ATP + L-Glutamate + Ammonia <=> ADP + Orthophosphate + L-Glutamine (R00253, EC 6.3.1.2). Catalysed by glutamine synthetase: glnA (FIU81_06510), puuA (FIU81_11975).
* (2R)-3-Sulfolactate <=> 3-Sulfopyruvate. (2R)-3-Sulfolactate + NAD+ <=> 3-Sulfopyruvate + NADH + H+ (R07136, EC 1.1.1.37). Catalysed by malate dehydrogenase: mdh.
* L-Tyrosine <=> 3-(4-Hydroxyphenyl)pyruvate. L-Tyrosine + 2-Oxoglutarate <=> 3-(4-Hydroxyphenyl)pyruvate + L-Glutamate (R00734, EC 2.6.1.1, 2.6.1.9). Catalysed by aspartate aminotransferase: FIU81_15925; aspartate aminotransferase: tyrB; histidinol-phosphate aminotransferase: hisC1, hisC2.
* 3-Oxopropanoate <=> Acetyl-CoA. 3-Oxopropanoate + CoA + NAD+ <=> Acetyl-CoA + CO2 + NADH + H+ (R00705, EC 1.2.1.18, 1.2.1.27). Catalysed by malonate-semialdehyde dehydrogenase (acetylating) / methylmalonate-semialdehyde dehydrogenase: mmsA (FIU81_10760).
* 3-Oxopropanoate <=> Acetyl-CoA. 3-Oxopropanoate + CoA + NADP+ <=> Acetyl-CoA + CO2 + NADPH + H+ (R00706, EC 1.2.1.18). Catalysed by malonate-semialdehyde dehydrogenase (acetylating) / methylmalonate-semialdehyde dehydrogenase: mmsA.
* O-Phospho-L-homoserine <=> L-Threonine. O-Phospho-L-homoserine + H2O <=> L-Threonine + Orthophosphate (R01466, EC 4.2.3.1). Catalysed by threonine synthase: thrC (FIU81_01925).
* Reduced FMN <=> FMN. Reduced FMN + NAD+ <=> FMN + NADH + H+ (R05705, EC 1.5.1.42). Catalysed by sulfoquinovose monooxygenase component: ntaB (FIU81_11905).
* Trimethylamine <=> 2-(Methylthio)ethanesulfonate. Trimethylamine + Coenzyme M <=> 2-(Methylthio)ethanesulfonate + Dimethylamine (R09124, EC 2.1.1.250). Catalysed by trimethylamine---corrinoid protein Co-methyltransferase: FIU81_07295.
* Acetoacetate <=> (R)-3-Hydroxybutanoate. (R)-3-Hydroxybutanoate + NAD+ <=> Acetoacetate + NADH + H+ (R01361, EC 1.1.1.30). Catalysed by 3-hydroxybutyrate dehydrogenase: bdhA (FIU81_07170).
* 3-Aminopropanal <=> beta-Alanine. 3-Aminopropanal + NAD+ + H2O <=> beta-Alanine + NADH + H+ (R00904, EC 1.2.1.3). Catalysed by aldehyde dehydrogenase (NAD+): aldA.
* gamma-Carotene <=> 1'-Hydroxy-gamma-carotene. gamma-Carotene + H2O <=> 1'-Hydroxy-gamma-carotene (R07516, EC 4.2.1.131). Catalysed by carotenoid 1,2-hydratase: crtC.
* 1'-Hydroxy-1',2'-dihydro-beta,psi-caroten-4'-one <=> Thiothece-474. 1'-Hydroxy-1',2'-dihydro-beta,psi-caroten-4'-one + S-Adenosyl-L-methionine <=> Thiothece-474 + S-Adenosyl-L-homocysteine (R12753, EC 2.1.1.210). Catalysed by demethylspheroidene O-methyltransferase: crtF.
* 1D-myo-Inositol 3-phosphate <=> myo-Inositol. 1D-myo-Inositol 3-phosphate + H2O <=> myo-Inositol + Orthophosphate (R01187, EC 3.1.3.25). Catalysed by myo-inositol-1(or 4)-monophosphatase: suhB2 (FIU81_10145), suhB3 (FIU81_15215).
* N4-Acetylaminobutanal <=> 4-Acetamidobutanoate. N4-Acetylaminobutanal + NAD+ + H2O <=> 4-Acetamidobutanoate + NADH + H+ (R05050, EC 1.2.1.3). Catalysed by aldehyde dehydrogenase (NAD+): aldA.
* Sulfate <=> Adenylyl sulfate. ATP + Sulfate <=> Diphosphate + Adenylyl sulfate (R00529, EC 2.7.7.4). Catalysed by sulfate adenylyltransferase: sat_cysC (FIU81_04425).
* 3'-Phosphoadenylyl sulfate <=> Sulfite. Thioredoxin + 3'-Phosphoadenylyl sulfate <=> Thioredoxin disulfide + Sulfite + Adenosine 3',5'-bisphosphate (R02021, EC 1.8.4.8). Catalysed by phosphoadenosine phosphosulfate reductase: cysH (FIU81_05240).
* Sulfite <=> Hydrogen sulfide. Hydrogen sulfide + 3 NADP+ + 3 H2O <=> Sulfite + 3 NADPH + 3 H+ (R00858, EC 1.8.1.2). Catalysed by sulfite reductase (NADPH) hemoprotein beta-component: sir (FIU81_05245).
* 2-Oxo-2,3-dihydrofuran-5-acetate <=> 3-Oxoadipate. 2-Oxo-2,3-dihydrofuran-5-acetate + H2O <=> 3-Oxoadipate (R02991, EC 3.1.1.24). Catalysed by 3-oxoadipate enol-lactonase: catD3 (FIU81_12450), catD4 (FIU81_13545).
* sn-Glycerol 3-phosphate <=> 1-Acyl-sn-glycerol 3-phosphate. sn-Glycerol 3-phosphate + Acyl-CoA <=> 1-Acyl-sn-glycerol 3-phosphate + CoA (R00851, EC 2.3.1.15). Catalysed by glycerol-3-phosphate O-acyltransferase: plsB (FIU81_04180).
* 1-Acyl-sn-glycerol 3-phosphate <=> Phosphatidate. Phosphatidate + CoA <=> 1-Acyl-sn-glycerol 3-phosphate + Acyl-CoA (R02241, EC 2.3.1.51). Catalysed by 1-acyl-sn-glycerol-3-phosphate acyltransferase: FIU81_14170.
* 2,5-Dioxopentanoate <=> 2-Oxoglutarate. 2,5-Dioxopentanoate + NADP+ + H2O <=> 2-Oxoglutarate + NADPH + H+ (R00264, EC 1.2.1.26, 1.2.1.3). Catalysed by aldehyde dehydrogenase (NAD+): aldA; 2,5-dioxopentanoate dehydrogenase: aldH (FIU81_05395).
* (S)-1-Pyrroline-5-carboxylate <=> L-Proline. L-Proline + NAD+ <=> (S)-1-Pyrroline-5-carboxylate + NADH + H+ (R01248, EC 1.5.1.2). Catalysed by pyrroline-5-carboxylate reductase: proC.
* Prephenate <=> 3-(4-Hydroxyphenyl)pyruvate. Prephenate + NAD+ <=> 3-(4-Hydroxyphenyl)pyruvate + CO2 + NADH + H+ (R01728, EC 1.3.1.12). Catalysed by cyclohexadieny/prephenate dehydrogenase: FIU81_02710.
* Succinate semialdehyde <=> Succinate. Succinate semialdehyde + NAD+ + H2O <=> Succinate + NADH + H+ (R00713, EC 1.2.1.16). Catalysed by succinate-semialdehyde dehydrogenase / glutarate-semialdehyde dehydrogenase: gabD.
* Succinate semialdehyde <=> Succinate. Succinate semialdehyde + NADP+ + H2O <=> Succinate + NADPH + H+ (R00714, EC 1.2.1.16, 1.2.1.79). Catalysed by succinate-semialdehyde dehydrogenase / glutarate-semialdehyde dehydrogenase: gabD.
* L-Arogenate <=> L-Tyrosine. L-Arogenate + NAD+ <=> L-Tyrosine + CO2 + NADH + H+ (R00732, EC 1.3.1.43). Catalysed by cyclohexadieny/prephenate dehydrogenase: FIU81_02710.
* Phosphatidate <=> CDP-diacylglycerol. CTP + Phosphatidate <=> Diphosphate + CDP-diacylglycerol (R01799, EC 2.7.7.41). Catalysed by phosphatidate cytidylyltransferase: cdsA (FIU81_09420).
* L-Arogenate <=> L-Phenylalanine. L-Arogenate <=> L-Phenylalanine + H2O + CO2 (R00691, EC 4.2.1.51). Catalysed by chorismate mutase / prephenate dehydratase: pheA.
* UDP-glucose <=> UDP-6-sulfoquinovose. UDP-glucose + Sulfite <=> UDP-6-sulfoquinovose + H2O (R05775, EC 3.13.1.1). Catalysed by UDP-sulfoquinovose synthase: FIU81_08550.
* 6-Dehydro-D-glucose <=> D-Glucose. D-Glucose + NADP+ <=> 6-Dehydro-D-glucose + NADPH + H+ (R12997, EC 1.1.1.432). Catalysed by 6-dehydroglucose reductase: ydhF (FIU81_11900).
* D-Arginine <=> 5-Guanidino-2-oxopentanoate. D-Arginine + Acceptor + H2O <=> 5-Guanidino-2-oxopentanoate + Ammonia + Reduced acceptor (R11018, EC 1.4.99.6). Catalysed by D-arginine dehydrogenase: FIU81_03435.
* Hexadecanoic acid <=> Palmitoyl-CoA. ATP + Hexadecanoic acid + CoA <=> AMP + Palmitoyl-CoA + Diphosphate (R01280, EC 6.2.1.3). Catalysed by long-chain-fatty-acid---CoA ligase: FIU81_14375.
* Ubiquinone + NADH + H+ => Ubiquinol + NAD+. Ubiquinone + NADH + H+ + 4 H+ <=> Ubiquinol + NAD+ + 4 H+ (R11945, EC 7.1.1.2). Catalysed by NADH-quinone oxidoreductase subunit A: ndhC (FIU81_06600); NADH-quinone oxidoreductase subunit B: nuoB (FIU81_06610); NADH-quinone oxidoreductase subunit C: nqo1 (FIU81_06615); NADH-quinone oxidoreductase subunit D: nuoD (FIU81_06630); NADH-quinone oxidoreductase subunit E: nqo2 (FIU81_06640); NADH-quinone oxidoreductase subunit F: nqo3 (FIU81_06655); NADH-quinone oxidoreductase subunit G: nqo4 (FIU81_06680); NADH-quinone oxidoreductase subunit H: nuoH (FIU81_06690); NADH-quinone oxidoreductase subunit I: nuoI (FIU81_06695); NADH-quinone oxidoreductase subunit J: nuoJ (FIU81_06700); NADH-quinone oxidoreductase subunit K: nuoK (FIU81_06705); NADH-quinone oxidoreductase subunit L: nuoL (FIU81_06710); NADH-quinone oxidoreductase subunit M: nuoM (FIU81_06715); NADH-quinone oxidoreductase subunit N: nuoN (FIU81_06720).
* D-Ribose 5-phosphate <=> 5-Phospho-alpha-D-ribose 1-diphosphate. ATP + D-Ribose 5-phosphate <=> AMP + 5-Phospho-alpha-D-ribose 1-diphosphate (R01049, EC 2.7.6.1). Catalysed by ribose-phosphate pyrophosphokinase: prs (FIU81_13195).
* Thiosulfate <=> Sulfate. Thiosulfate + 5 H2O + 8 Ferricytochrome c <=> 2 Sulfate + 8 Ferrocytochrome c + 10 H+ (R10151). Catalysed by L-cysteine S-thiosulfotransferase: soxA (FIU81_10290); L-cysteine S-thiosulfotransferase: FIU81_10305; S-sulfosulfanyl-L-cysteine sulfohydrolase: cpdB (FIU81_10285); sulfane dehydrogenase subunit SoxC: FIU81_10280; sulfur-oxidizing protein SoxY: FIU81_10300; sulfur-oxidizing protein SoxZ: FIU81_10295; S-disulfanyl-L-cysteine oxidoreductase SoxD: FIU81_10275.

Name of this pathway: Metabolic pathways - Palleronia sp. THAF1
KEGG pathway maru01100
